Cardiolipin Biosynthesis CL(i-12:0/18:2(9Z,11Z)/20:0/24:0) (SMP0242100)

Organism: Homo sapiens
Category: Metabolite Pathway / Metabolic

Summary:
Cardiolipin (CL) is an important component of the inner mitochondrial membrane where it constitutes about 20% of the total lipid composition. It is essential for the optimal function of numerous enzymes that are involved in mitochondrial energy metabolism (Wikipedia). Cardiolipin biosynthesis occurs mainly in the mitochondria, but there also exists an alternative synthesis route for CDP-diacylglycerol that takes place in the endoplasmic reticulum. This second route may supplement this pathway. All membrane-localized enzymes are coloured dark green in the image. First, dihydroxyacetone phosphate (or glycerone phosphate) from glycolysis is used by the cytosolic enzyme glycerol-3-phosphate dehydrogenase [NAD(+)] to synthesize sn-glycerol 3-phosphate. Second, the mitochondrial outer membrane enzyme glycerol-3-phosphate acyltransferase esterifies an acyl-group to the sn-1 position of sn-glycerol 3-phosphate to form 1-acyl-sn-glycerol 3-phosphate (lysophosphatidic acid or LPA). Third, the enzyme 1-acyl-sn-glycerol-3-phosphate acyltransferase converts LPA into phosphatidic acid (PA or 1,2-diacyl-sn-glycerol 3-phosphate) by esterifying an acyl-group to the sn-2 position of the glycerol backbone. PA is then transferred to the inner mitochondrial membrane to continue cardiolipin synthesis. Fourth, magnesium-dependent phosphatidate cytidylyltransferase catalyzes the conversion of PA into CDP-diacylglycerol. Fifth, CDP-diacylglycerol--glycerol-3-phosphate 3-phosphatidyltransferase synthesizes phosphatidylglycerophosphate (PGP). Sixth, phosphatidylglycerophosphatase and protein-tyrosine phosphatase dephosphorylates PGP to form phosphatidylglycerol (PG). Last, cardiolipin synthase catalyzes the synthesis of cardiolipin by transferring a phosphatidyl group from a second CDP-diacylglycerol to PG. It requires a divalent metal cation cofactor.

Reactions among these elements:
1. Dihydroxyacetone phosphate + NADH => Glycerol 3-phosphate + NAD; catalyst: Glycerol-3-phosphate dehydrogenase [NAD(+)], cytoplasmic (GPD1)
2. Isododecanoyl-CoA + Glycerol 3-phosphate => Coenzyme A + LysoPA(i-12:0/0:0); catalyst: Glycerol-3-phosphate acyltransferase (GPAM)
3. LysoPA(i-12:0/0:0) + (9Z,11Z)-Octadecadienoyl-CoA => PA(i-12:0/18:2(9Z,11Z)) + Coenzyme A; catalyst: 1-Acyl-sn-glycerol-3-phosphate acyltransferase epsilon (AGPAT5)
4. Cytidine triphosphate + PA(i-12:0/18:2(9Z,11Z)) => Pyrophosphate + CDP-DG(i-12:0/18:2(9Z,11Z)); catalyst: Phosphatidate cytidylyltransferase 2 (CDS2)
5. CDP-DG(i-12:0/18:2(9Z,11Z)) + Glycerol 3-phosphate => PGP(i-12:0/18:2(9Z,11Z)) + Cytidine monophosphate; catalyst: CDP-diacylglycerol--glycerol-3-phosphate 3-phosphatidyltransferase, mitochondrial (PGS1)

Proteins:
Glycerol-3-phosphate dehydrogenase [NAD(+)], cytoplasmic (GPD1, P21695); 1-Acyl-sn-glycerol-3-phosphate acyltransferase epsilon (AGPAT5, Q9NUQ2); Phosphatidate cytidylyltransferase 2 (CDS2, O95674); CDP-diacylglycerol--glycerol-3-phosphate 3-phosphatidyltransferase, mitochondrial (PGS1, Q32NB8); Phosphatidylglycerophosphatase and protein-tyrosine phosphatase 1 (PTPMT1, Q8WUK0); Cardiolipin synthase (CRLS1, Q9UJA2); Glycerol-3-phosphate acyltransferase

Genes in the diagram:
GPAM

Metabolites:
(9Z,11Z)-Octadecadienoyl-CoA; CDP-DG(20:0/24:0); CDP-DG(i-12:0/18:2(9Z,11Z)); Coenzyme A; Cytidine monophosphate; Cytidine triphosphate; Dihydroxyacetone phosphate; Glycerol 3-phosphate; Hydrogen Ion; Isododecanoyl-CoA; LysoPA(i-12:0/0:0); NAD; NADH; PA(i-12:0/18:2(9Z,11Z)); PG(16:0/16:0); PGP(i-12:0/18:2(9Z,11Z)); Phosphate; Pyrophosphate; Water

References:
PMID 16678169, PMID 21173190, PMID 22409430, PMID 16460752, PMID 24549054, PMID 7772607, PMID 14702039, PMID 17974005